# De Novo Triacylglycerol Biosynthesis TG(10:0/a-17:0/i-16:0) (SMP0105105, PW106146)

Organism: Rattus norvegicus
Category: Metabolic

## Steps
1. NADH + Dihydroxyacetone phosphate + Hydrogen Ion => NAD + Glycerol 3-phosphate; catalyst: Glycerol-3-phosphate dehydrogenase [NAD(+)], cytoplasmic (Gpd1l)
2. Decanoyl-CoA + Glycerol 3-phosphate => Coenzyme A + LPA(10:0/0:0); catalyst: Glycerol-3-phosphate acyltransferase 2, mitochondrial (Gpat2)
3. Transport: LPA(10:0/0:0) [Mitochondrial Outer Membrane] => LPA(10:0/0:0) [Endoplasmic Reticulum Membrane]
4. Anteisoheptadecanoyl-CoA + LPA(10:0/0:0) => Coenzyme A + PA(10:0/a-17:0); catalyst: 1-acylglycerol-3-phosphate O-acyltransferase 1
5. PA(10:0/a-17:0) + Water => DG(10:0/a-17:0/0:0) + Phosphate; catalyst: Lipin 2
6. Isohexadecanoyl-CoA + DG(10:0/a-17:0/0:0) => Coenzyme A + TG(10:0/a-17:0/i-16:0); catalyst: Diacylglycerol O-acyltransferase (Dgat1)

## Linked pathways
Glycolysis via Dihydroxyacetone phosphate

## Proteins
Glycerol-3-phosphate dehydrogenase [NAD(+)] (Gpd1l, D3ZAP9); Glycerol-3-phosphate acyltransferase 2, mitochondrial (Gpat2, D3ZI76); 1-acylglycerol-3-phosphate O-acyltransferase 1; Lipin 2; Diacylglycerol O-acyltransferase 1 (Dgat1, Q9ERM3)

## Metabolites
Anteisoheptadecanoyl-CoA; Coenzyme A; DG(10:0/a-17:0/0:0); Decanoyl-CoA; Dihydroxyacetone phosphate; Glycerol 3-phosphate; Hydrogen Ion; Isohexadecanoyl-CoA; LPA(10:0/0:0); NAD; NADH; PA(10:0/a-17:0); Phosphate; TG(10:0/a-17:0/i-16:0); Water

## Summary
A triglyceride (TG, triacylglycerol, TAG, or triacylglyceride) is an ester derived from glycerol and three fatty acids. Triglycerides are the main constituents of body fat in humans and other animals, as well as vegetable fat. They are also present in the blood to enable the bidirectional transference of adipose fat and blood glucose from the liver, and are a major component of human skin oils (Wikipedia). De novo biosynthesis of triglycerides is also known as the phosphatidic acid pathway, and it is mainly associated with the liver and adipose tissue. All membrane-localized enzymes are coloured dark green in the image. First, dihydroxyacetone phosphate (or glycerone phosphate) from glycolysis is used by the cytosolic enzyme glycerol-3-phosphate dehydrogenase [NAD(+)] to synthesize sn-glycerol 3-phosphate. Second, the mitochondrial outer membrane enzyme glycerol-3-phosphate acyltransferase esterifies an acyl-group to the sn-1 position of sn-glycerol 3-phosphate to form 1-acyl-sn-glycerol 3-phosphate (lysophosphatidic acid or LPA). The next three steps are localized to the endoplasmic reticulum membrane. The enzyme 1-acyl-sn-glycerol-3-phosphate acyltransferase converts LPA into phosphatidic acid (1,2-diacyl-sn-glycerol 3-phosphate) by esterifying an acyl-group to the sn-2 position of the glycerol backbone. Next, magnesium-dependent phosphatidate phosphatase catalyzes the conversion of phosphatidic acid into diacylglycerol. Last, the enzyme diacylglycerol O-acyltransferase synthesizes triacylglycerol from diacylglycerol and a fatty acyl-CoA.